One subsystem of Path2Models BMID000000141398, a genome-scale metabolic model of Prevotella denticola (strain F0289): 3 reactions and 5 genes.
The model assigns no subsystems; reactions are grouped by the KEGG pathway of their KEGG reaction, so a group may be only a fragment of its pathway. Arrows are two-way because the pipeline did not curate directions.

reaction | equation | compartment | EC | gene rule | PMID
D-Ribulose-5-phosphate 3-epimerase | D-xylulose 5-phosphate(2-) <=> D-ribulose 5-phosphate(2-) | intracellular | 5.1.3.1 | HMPREF9137_1184 or MetaCyc_GHQS_1183_MONOMER | -
UDP-glucose:NAD+ 6-oxidoreductase | H2O + UDP-D-glucose(2-) + 2 NAD(+) <=> 3 H(+) + 2 NADH(2-) + UDP-alpha-D-glucuronate(3-) | intracellular | 1.1.1.22 | HMPREF9137_1465 or MetaCyc_GHQS_1464_MONOMER | -
UTP:alpha-D-glucose-1-phosphate uridylyltransferase | H(+) + diphosphate(3-) + UDP-D-glucose(2-) <=> H(+) + UTP (3-) + alpha-D-glucose 1-phosphate(2-) | intracellular | 2.7.7.9 | MetaCyc_GHQS_1100_MONOMER | -

Genes: HMPREF9137_1184, MetaCyc_GHQS_1183_MONOMER, HMPREF9137_1465, MetaCyc_GHQS_1464_MONOMER, MetaCyc_GHQS_1100_MONOMER

Subsystem: Pentose and glucuronate interconversions